Alternate Carbon, Levulinate Metabolism in an organism or community that the file does not name
Subsystem of SRR9220645.asm1 (Gibbons-Lab/2021_microbiome_course_data), a genome-scale metabolic model of an organism or community that the file does not name. It holds 7 reactions and 1 gene.
The model file names no subsystems; reactions are grouped by the subsystem or pathway that their identifiers have in BiGG, VMH, KEGG or MetaCyc, so a group may be only a fragment of its pathway.

1. Levulinate CoA ligase
   4 Oxopentanoate + ATP + Coenzyme A -> 4 Oxopentanoyl CoA + AMP + Diphosphate  (cytosol)

2. 4 Oxopentanoyl CoA 4 dehydrogenase (NAD)
   4 Oxopentanoyl CoA + H+ + Nicotinamide adenine dinucleotide - reduced -> 4 Hydroxypentanoyl CoA + Nicotinamide adenine dinucleotide  (cytosol)
   Genes: k141_198_8

3. 4 Hydroxypentanoyl CoA kinase
   4 Hydroxypentanoyl CoA + ATP -> 4 Phosphooxypentanoyl CoA + ADP + H+  (cytosol)

4. 4 (Phosphooxy pentanoyl CoA mutase
   4 Phosphooxypentanoyl CoA -> 3 Pentenoyl CoA + Phosphate  (cytosol)

5. 4 (Phosphooxy pentanoyl CoA mutase
   3 Pentenoyl CoA <-> 2 Pentenoyl CoA  (cytosol)

6. 4 (Phosphooxy pentanoyl CoA mutase
   2 Pentenoyl CoA + H2O -> 3-Hydroxypentoyl-CoA  (cytosol)

7. 4 Oxopentanoyl CoA 4 dehydrogenase (NADP)
   4 Oxopentanoyl CoA + H+ + Nicotinamide adenine dinucleotide phosphate - reduced -> 4 Hydroxypentanoyl CoA + Nicotinamide adenine dinucleotide phosphate  (cytosol)
   Genes: k141_198_8